One subsystem of 28118.6 (emmamglass/PATHGENN), a genome-scale metabolic model of Odoribacter splanchnicus: 7 reactions and 7 genes.
The model file names no subsystems; reactions are grouped by the subsystem or pathway that their identifiers have in BiGG, VMH, KEGG or MetaCyc, so a group may be only a fragment of its pathway.
The model names genes by KEGG entries, such as osp:Odosp_1065. These are probably homologs, not this organism's own genes.

1. Biotin:CoA ligase (AMP-forming), EC 6.2.1.11, 6.3.4.10, 6.3.4.11
   BIOT + ATP → Biotinyl-5-AMP + PPi  (cytosol)
   Genes: osp:Odosp_1065

2. Biotinyl-5'-AMP:apo-[carboxylase] ligase (AMP-forming), EC 6.3.4.10, 6.3.4.11, 6.3.4.15
   Apo-[carboxylase] + Biotinyl-5-AMP ⇌ Holo-[carboxylase] + AMP + 2 H+  (cytosol)
   Genes: osp:Odosp_1065

3. 6-Carboxyhexanoyl-Coa:L-Alanine C-Carboxyhexanoyltransferase (Decarboxylating), EC 2.3.1.47
   Pimeloyl-CoA + L-Alanine + H+ ⇌ 8-Amino-7-oxononanoate + CoA + CO2  (cytosol)
   Genes: osp:Odosp_0740

4. 7,8-diaminonanoate transaminase, EC 2.6.1.62
   S-Adenosyl-L-methionine + 8-Amino-7-oxononanoate ⇌ S-Adenosyl-4-methylthio-2-oxobutanoate + 7-8-Diaminononanoate  (cytosol)
   Genes: osp:Odosp_0741

5. 7,8-Diaminononanoate:carbon-dioxide cyclo-ligase, EC 6.3.3.3
   7-8-Diaminononanoate + ATP + CO2 → Dethiobiotin + ADP + Phosphate + 3 H+  (cytosol)
   Genes: sgl:SG1466 or osp:Odosp_0642

6. S-Adenosyl-L-Methionine:Malonyl-Coa O-Methyltransferase, EC 2.1.1.197
   S-Adenosyl-L-methionine + Malonyl-CoA ⇌ Malonyl-CoA methyl ester + S-Adenosyl-homocysteine  (cytosol)
   Genes: osp:Odosp_0738

7. Pimelyl-[Acyl-Carrier Protein] Methyl Ester Hydrolase, EC 3.1.1.85
   O-[S-(6-methoxycarbonylhexanoyl)pantetheine-4'-phosphoryl]-L-serine(1-) residue + H2O ⇌ 7-Hydroxy-7-oxoheptanoyl-[acyl-carrier protein] + Methanol  (cytosol)
   Genes: osp:Odosp_0739

Genes: osp:Odosp_1065, osp:Odosp_0740, sgl:SG1466, osp:Odosp_0642, osp:Odosp_0738, osp:Odosp_0741, osp:Odosp_0739

Subsystem: Biotin metabolism